One subsystem of GCA_001077535.2 (dienerlab/2026_strain_course), a genome-scale metabolic model of an organism or community that the file does not name: 15 reactions and 8 genes.

- H2O + CELB => 2 beta-D-Glucose in the cytosol. cellobiose glucohydrolase (EC 3.2.1.21), encoded by CP011968_1_2984 or CP011968_1_3007 or CP011968_1_3008 or CP011968_1_3029 or CP011968_1_3039 or CP011968_1_3047 or CP011968_1_468 or CP011968_1_864.
- H2O + CELB => 2 D-Glucose in the cytosol. cellobiose glucohydrolase (EC 3.2.1.21), encoded by CP011968_1_2984 or CP011968_1_3007 or CP011968_1_3008 or CP011968_1_3029 or CP011968_1_3039 or CP011968_1_3047 or CP011968_1_468 or CP011968_1_864.
- H2O + alpha-Methyl-D-glucoside <=> D-Glucose + Methanol in the cytosol. beta-glucosidase (methyl-alpha-D-glucoside) (EC 3.2.1.21), encoded by CP011968_1_2984 or CP011968_1_3007 or CP011968_1_3008 or CP011968_1_3029 or CP011968_1_3039 or CP011968_1_3047 or CP011968_1_468 or CP011968_1_864.
- H2O + beta-Methylglucoside <=> D-Glucose + Methanol in the cytosol. beta-glucosidase (EC 3.2.1.21), encoded by CP011968_1_2984 or CP011968_1_3007 or CP011968_1_3008 or CP011968_1_3029 or CP011968_1_3039 or CP011968_1_3047 or CP011968_1_468 or CP011968_1_864.
- H2O + beta-D-Glucosyl-2-coumarinate => D-Glucose + 2-Coumarinate in the cytosol. beta-D-Glucosyl-2-coumarinate glucohydrolase (EC 3.2.1.21), encoded by CP011968_1_2984 or CP011968_1_3007 or CP011968_1_3008 or CP011968_1_3029 or CP011968_1_3039 or CP011968_1_3047 or CP011968_1_468 or CP011968_1_864.
- H2O + D-Glucoside => D-Glucose + ROH in the cytosol. D-Glucoside glucohydrolase (EC 3.2.1.21), encoded by CP011968_1_2984 or CP011968_1_3007 or CP011968_1_3008 or CP011968_1_3029 or CP011968_1_3039 or CP011968_1_3047 or CP011968_1_468 or CP011968_1_864.
- H2O + Cyanoglycoside => D-Glucose + Cyanohydrin in the cytosol. Cyanoglycoside glucohydrolase (EC 3.2.1.21), encoded by CP011968_1_2984 or CP011968_1_3007 or CP011968_1_3008 or CP011968_1_3029 or CP011968_1_3039 or CP011968_1_3047 or CP011968_1_468 or CP011968_1_864.
- H2O + beta-Cellobiose => 2 beta-D-Glucose in the cytosol. cellobiose glucohydrolase (EC 3.2.1.21), encoded by CP011968_1_2984 or CP011968_1_3007 or CP011968_1_3008 or CP011968_1_3029 or CP011968_1_3039 or CP011968_1_3047 or CP011968_1_468 or CP011968_1_864.
- H2O + alpha-Cellobiose => 2 ALPHA-D-GLUCOSE in the cytosol. cellobiose glucohydrolase (EC 3.2.1.21), encoded by CP011968_1_2984 or CP011968_1_3007 or CP011968_1_3008 or CP011968_1_3029 or CP011968_1_3039 or CP011968_1_3047 or CP011968_1_468 or CP011968_1_864.
- H2O + Cyanoglycoside => beta-D-Glucose + Cyanohydrin in the cytosol. Cyanoglycoside glucohydrolase (EC 3.2.1.21), encoded by CP011968_1_2984 or CP011968_1_3007 or CP011968_1_3008 or CP011968_1_3029 or CP011968_1_3039 or CP011968_1_3047 or CP011968_1_468 or CP011968_1_864.
- H2O + Cyanoglycoside => Cyanohydrin + ALPHA-D-GLUCOSE in the cytosol. Cyanoglycoside glucohydrolase (EC 3.2.1.21), encoded by CP011968_1_2984 or CP011968_1_3007 or CP011968_1_3008 or CP011968_1_3029 or CP011968_1_3039 or CP011968_1_3047 or CP011968_1_468 or CP011968_1_864.
- H2O + beta-D-Glucosyl-2-coumarinate => beta-D-Glucose + 2-Coumarinate in the cytosol. beta-D-Glucosyl-2-coumarinate glucohydrolase (EC 3.2.1.21), encoded by CP011968_1_2984 or CP011968_1_3007 or CP011968_1_3008 or CP011968_1_3029 or CP011968_1_3039 or CP011968_1_3047 or CP011968_1_468 or CP011968_1_864.
- H2O + beta-D-Glucosyl-2-coumarinate => 2-Coumarinate + ALPHA-D-GLUCOSE in the cytosol. beta-D-Glucosyl-2-coumarinate glucohydrolase (EC 3.2.1.21), encoded by CP011968_1_2984 or CP011968_1_3007 or CP011968_1_3008 or CP011968_1_3029 or CP011968_1_3039 or CP011968_1_3047 or CP011968_1_468 or CP011968_1_864.
- H2O + Cellulose => beta-D-Glucose in the cytosol. 1,4-beta-D-Glucan glucohydrolase (EC 3.2.1.21), encoded by CP011968_1_2984 or CP011968_1_3007 or CP011968_1_3008 or CP011968_1_3029 or CP011968_1_3039 or CP011968_1_3047 or CP011968_1_468 or CP011968_1_864.
- 499 H2O + Cellulose-e0 => 500 D-Glucose in the extracellular space. Extracellular cellulose degradation (EC 3.2.1.21), encoded by CP011968_1_2984 or CP011968_1_3007 or CP011968_1_3008 or CP011968_1_3029 or CP011968_1_3039 or CP011968_1_3047 or CP011968_1_468 or CP011968_1_864.

Genes: CP011968_1_2984, CP011968_1_3007, CP011968_1_3008, CP011968_1_3029, CP011968_1_3039, CP011968_1_3047, CP011968_1_468, CP011968_1_864

Subsystem: alpha-tomatine degradation